Chlorocyclohexane and chlorobenzene degradation - Mycobacterium avium subsp. paratuberculosis E1
KEGG pathway mavi00361
Organism: Mycobacterium avium subsp. paratuberculosis E1 (Prokaryotes > Bacteria > Actinomycetota > Mycobacterium)
Derived from the reference map by orthology, which does not show that the pathway is active here.
Class: Metabolism > Xenobiotics biodegradation and metabolism

[Reactions]
  1,3,4,6-Tetrachloro-1,4-cyclohexadiene => 2,4,5-Trichloro-2,5-cyclohexadiene-1-ol. 1,3,4,6-Tetrachloro-1,4-cyclohexadiene + H2O <=> 2,4,5-Trichloro-2,5-cyclohexadiene-1-ol + Hydrochloric acid (R05369, EC 3.8.1.5). Catalysed by haloalkane dehalogenase: RC58_08840, RC58_17510.
  2,4,5-Trichloro-2,5-cyclohexadiene-1-ol => 2,5-Dichloro-2,5-cyclohexadiene-1,4-diol. 2,4,5-Trichloro-2,5-cyclohexadiene-1-ol + H2O <=> 2,5-Dichloro-2,5-cyclohexadiene-1,4-diol + Hydrochloric acid (R05370, EC 3.8.1.5). Catalysed by haloalkane dehalogenase: RC58_08840, RC58_17510.
  2,5-Dichloro-carboxymethylenebut-2-en-4-olide => 2,5-Dichloro-4-oxohex-2-enedioate. 2,5-Dichloro-carboxymethylenebut-2-en-4-olide + H2O <=> 2,5-Dichloro-4-oxohex-2-enedioate (R06835, EC 3.1.1.45). Catalysed by carboxymethylenebutenolidase: RC58_04610, RC58_10090.
  Chloroacetic acid => Glycolate. Chloroacetic acid + H2O <=> Glycolate + Hydrochloric acid (R05287, EC 3.8.1.2). Catalysed by 2-haloacid dehalogenase: RC58_10480.
  cis-2-Chloro-4-carboxymethylenebut-2-en-1,4-olide => 2-Chloromaleylacetate. cis-2-Chloro-4-carboxymethylenebut-2-en-1,4-olide + H2O <=> 2-Chloromaleylacetate (R05511, EC 3.1.1.45). Catalysed by carboxymethylenebutenolidase: RC58_04610, RC58_10090.
  trans-4-Carboxymethylenebut-2-en-4-olide => 2-Maleylacetate. trans-4-Carboxymethylenebut-2-en-4-olide + H2O <=> 2-Maleylacetate (R06838, EC 3.1.1.45). Catalysed by carboxymethylenebutenolidase: RC58_04610, RC58_10090.
  2,4-Dichlorophenoxyacetate => 2,4-Dichlorophenol. 2,4-Dichlorophenoxyacetate + 2-Oxoglutarate + Oxygen <=> 2,4-Dichlorophenol + Glyoxylate + Succinate + CO2 (R05419, EC 1.14.11.-). Catalysed by 2,4-dichlorophenoxyacetate dioxygenase: RC58_18060.
  4-Chlorophenoxyacetate => 4-Chlorophenol. 4-Chlorophenoxyacetate + 2-Oxoglutarate + Oxygen <=> 4-Chlorophenol + Glyoxylate + Succinate + CO2 (R05493, EC 1.14.11.-). Catalysed by 2,4-dichlorophenoxyacetate dioxygenase: RC58_18060.
  cis-4-Carboxymethylenebut-2-en-4-olide => 2-Maleylacetate. cis-4-Carboxymethylenebut-2-en-4-olide + H2O <=> 2-Maleylacetate (R03893, EC 3.1.1.45). Catalysed by carboxymethylenebutenolidase: RC58_04610, RC58_10090.
  Protoanemonin => cis-Acetylacrylate. Protoanemonin + H2O <=> cis-Acetylacrylate (R05510, EC 3.1.1.45). Catalysed by carboxymethylenebutenolidase: RC58_04610, RC58_10090.
  beta-1,2,3,4,5,6-Hexachlorocyclohexane => beta-2,3,4,5,6-Pentachlorocyclohexanol. beta-1,2,3,4,5,6-Hexachlorocyclohexane + H2O <=> beta-2,3,4,5,6-Pentachlorocyclohexanol + Hydrochloric acid (R07669, EC 3.8.1.5). Catalysed by haloalkane dehalogenase: RC58_08840, RC58_17510.
  beta-2,3,4,5,6-Pentachlorocyclohexanol => beta-2,3,5,6-Tetrachloro-1,4-cyclohexanediol. beta-2,3,4,5,6-Pentachlorocyclohexanol + H2O <=> beta-2,3,5,6-Tetrachloro-1,4-cyclohexanediol + Hydrochloric acid (R07670, EC 3.8.1.5). Catalysed by haloalkane dehalogenase: RC58_08840, RC58_17510.
  2,3,5-Trichlorodienelactone => 2,3,5-Trichloromaleylacetate. 2,3,5-Trichlorodienelactone + H2O <=> 2,3,5-Trichloromaleylacetate (R09136, EC 3.1.1.45). Catalysed by carboxymethylenebutenolidase: RC58_04610, RC58_10090.
